Path2Models BMID000000140657: Naphthalene degradation
Organism: Aeromonas veronii (strain B565)
2 reactions and 3 genes.
The model assigns no subsystems; reactions are grouped by the KEGG pathway of their KEGG reaction, so a group may be only a fragment of its pathway. Arrows are two-way because the pipeline did not curate directions.

- H(+) + NADH(2-) + 1-naphthaldehyde <-> (1-naphthyl)methanol + NAD(+) in the intracellular. 1-hydroxymethylnaphthalene:NAD+ oxidoreductase (EC 1.1.1.1), encoded by B565_1387 or B565_2722 or B565_3859.
- H(+) + NADH(2-) + 2-naphthaldehyde <-> (2-naphthyl)methanol + NAD(+) in the intracellular. (2-naphthyl)methanol:NAD+ oxidoreductase (EC 1.1.1.1, 1.1.1.90), encoded by B565_1387 or B565_2722 or B565_3859.

Genes: B565_1387, B565_2722, B565_3859